Histidine metabolism in an organism or community that the file does not name
Subsystem of SRR9274945.asm1 (Gibbons-Lab/2021_microbiome_course_data), a genome-scale metabolic model of an organism or community that the file does not name. It holds 13 reactions and 11 genes.
The model file names no subsystems; reactions are grouped by the subsystem or pathway that their identifiers have in BiGG, VMH, KEGG or MetaCyc, so a group may be only a fragment of its pathway.

1. Phosphoribosylpyrophosphate synthetase, EC 2.7.6.1
   ATP + Alpha-D-Ribose 5-phosphate ⇌ AMP + H+ + 5-Phospho-alpha-D-ribose 1-diphosphate  (cytosol)
   Genes: k141_20_406 or k141_23_23
   MetaNetX MNXR103215

2. ATP phosphoribosyltransferase, EC 2.4.2.17
   ATP + 5-Phospho-alpha-D-ribose 1-diphosphate → Diphosphate + 1-(5-Phosphoribosyl)-ATP  (cytosol)
   Genes: k141_13_85
   Rhea 18473, 18474; KEGG R01071; MetaNetX MNXR96132

3. Phosphoribosyl-ATP pyrophosphatase, EC 3.6.1.31
   H2O + 1-(5-Phosphoribosyl)-ATP → H+ + Diphosphate + 1-(5-Phosphoribosyl)-AMP  (cytosol)
   Genes: k141_13_86 or k141_13_92 or k141_20_87
   Rhea 22828, 22829; KEGG R04035; MetaNetX MNXR103155

4. Phosphoribosyl-AMP cyclohydrolase, EC 3.5.4.19
   H2O + 1-(5-Phosphoribosyl)-AMP → 1-(5-Phosphoribosyl)-5-[(5-phosphoribosylamino)methylideneamino]imidazole-4-carboxamide  (cytosol)
   Genes: k141_13_92 or k141_20_87
   Rhea 20049, 20050; KEGG R04037; MetaNetX MNXR103154

5. 1-(5-phosphoribosyl)-5-[(5-phosphoribosylamino)methylideneamino)imidazole-4-carboxamide isomerase, EC 5.3.1.16
   1-(5-Phosphoribosyl)-5-[(5-phosphoribosylamino)methylideneamino]imidazole-4-carboxamide ⇌ 5-[(5-phospho-1-deoxyribulos-1-ylamino)methylideneamino]-1-(5-phosphoribosyl)imidazole-4-carboxamide  (cytosol)
   Genes: k141_13_93 or k141_20_92
   Rhea 15469, 15470; KEGG R04640; MetaNetX MNXR103169

6. Imidazole-glycerol-3-phosphate synthase, EC 2.4.2.-, 4.1.3.-
   L-Glutamine + 5-[(5-phospho-1-deoxyribulos-1-ylamino)methylideneamino]-1-(5-phosphoribosyl)imidazole-4-carboxamide → 5-Amino-1-(5-Phospho-D-ribosyl)imidazole-4-carboxamide + D-erythro-1-(Imidazol-4-yl)glycerol 3-phosphate + L-Glutamate + H+  (cytosol)
   Genes: k141_13_93 or (k141_13_93 and k141_20_91)
   Rhea 24793, 24794; KEGG R04558; MetaNetX MNXR100811

7. Imidazoleglycerol-phosphate dehydratase, EC 4.2.1.19
   D-erythro-1-(Imidazol-4-yl)glycerol 3-phosphate → H2O + 3-(Imidazol-4-yl)-2-oxopropyl phosphate  (cytosol)
   Genes: k141_20_89
   Rhea 11040, 11041; KEGG R03457; MetaNetX MNXR100813

8. Histidinol-phosphate transaminase, EC 2.6.1.9
   L-Glutamate + 3-(Imidazol-4-yl)-2-oxopropyl phosphate → 2-Oxoglutarate + L-Histidinol phosphate  (cytosol)
   Genes: k141_20_88
   Rhea 23744, 23745; KEGG R03243; MetaNetX MNXR95852

9. Histidinol-phosphatase, EC 3.1.3.15
   H2O + L-Histidinol phosphate → L-Histidinol + Phosphate  (cytosol)
   Genes: k141_20_89
   Rhea 14465, 14466; KEGG R03013; MetaNetX MNXR100642

10. Histidinol dehydrogenase, cytosol, EC 1.1.1.23
   H2O + L-Histidinol + 2 NAD+ → 3 H+ + L-Histidine + 2 NADH  (cytosol)
   Genes: k141_20_87
   Rhea 20641, 20642; KEGG R01158; MetaNetX MNXR100587

11. Histidinol dehydrogenase, EC 1.1.1.23
   H2O + L-Histidinol + 2 NAD+ → 3 H+ + L-Histidine + 2 NADH  (cytosol)
   Genes: k141_20_87
   Rhea 20641, 20642; KEGG R01158; MetaNetX MNXR100587

12. Histidinol dehydrogenase step (Histidinal forming)
   L-Histidinol + NAD+ ⇌ H+ + L-histidinal + NADH  (cytosol)
   Genes: k141_20_87

13. Histidinol dehydrogenase (histidine forming)
   H2O + L-histidinal + NAD+ → 2 H+ + L-Histidine + NADH  (cytosol)
   Genes: k141_20_87